SRR9220396.asm1 (Gibbons-Lab/2021_microbiome_course_data): Central Metabolism
Organism: an organism or community that the file does not name
5 reactions and 3 genes.
The model file names no subsystems; reactions are grouped by the subsystem or pathway that their identifiers have in BiGG, VMH, KEGG or MetaCyc, so a group may be only a fragment of its pathway.

- 3-Hydroxypropanal + H+ + Nicotinamide adenine dinucleotide - reduced <-> 1,3-Propanediol + Nicotinamide adenine dinucleotide in the cytosol. 1,3-propanediol dehydrogenase (EC 1.1.1.202), encoded by k141_111_11.
- 2 H+ [periplasm] + Menaquinone 8 [cytosol] + Succinate [cytosol] -> Fumarate [cytosol] + 2 H+ [cytosol] + Menaquinol 8 [cytosol]. Fumarate reductase / succinate dehydrogenase (irreversible) (periplasmic, membrane potential dissipating), encoded by k141_213_39.
- Flavin adenine dinucleotide oxidized + Glycerol 3-phosphate <-> Dihydroxyacetone phosphate + Flavin adenine dinucleotide reduced in the cytosol. Glycerol-3-phosphate dehydrogenase (FAD) (EC 1.1.5.3, 1.1.99.5), encoded by k141_177_5.
- Butanoyl-CoA <-> Isobutyryl-CoA in the cytosol. Isobutyryl-CoA mutase (EC 5.4.99.13), no gene assigned.
- Myo-Inositol + Nicotinamide adenine dinucleotide -> 2-Inosose + H+ + Nicotinamide adenine dinucleotide - reduced in the cytosol. Inositol 2-dehydrogenase (EC 1.1.1.18), no gene assigned.